One subsystem of AGORA 1.03 Lactobacillus animalis KCTC 3501, a genome-scale metabolic model of Lactobacillus animalis KCTC 3501: 14 reactions and 15 genes.

1. Hexosaminidase, EC 3.2.1.52
   N,N-diacetylchitobiose + H2O <-> 2 N-acetyl-D-glucosamine  (cytosol)
   Genes: g.3735.peg.1397

2. N-acetylmannosamine 6-phosphate epimerase, EC 5.1.3.9
   N-acetyl-D-mannosamine 6-phosphate(2-) <-> N-acetyl-D-glucosamine 6-phosphate(2-)  (cytosol)
   Genes: g.3735.peg.1336

3. Phosphoacetylglucosamine Mutase, EC 5.4.2.3
   N-acetyl-D-glucosamine 6-phosphate(2-) <-> N-Acetyl-D-glucosamine 1-phosphate  (cytosol)
   Genes: g.3735.peg.246

4. UDP-N-Acetylglucosamine Diphosphorylase, EC 2.7.7.23
   N-Acetyl-D-glucosamine 1-phosphate + H+ + UTP -> Diphosphate + UDP-N-acetyl-alpha-D-glucosamine(2-)  (cytosol)
   Genes: 930942.3.peg.1356

5. UDP-N-acetylglucosamine 2-epimerase, EC 5.1.3.14
   UDP-N-acetyl-alpha-D-glucosamine(2-) <-> UDP-N-acetyl-D-mannosamine  (cytosol)
   Genes: g.3735.peg.1566

6. beta-1,4-N-acetylmannosaminyltransferase
   UDP-N-acetyl-D-mannosamine + Undecaprenyl diphospho N-acetyl-glucosamine <-> N-Acetyl-beta-D-mannosaminyl-1,4-N-acetyl-D- glucosaminyldiphosphoundecaprenol + H+ + UDP  (cytosol)
   Genes: g.3735.peg.1138

7. UDP-N-acetyl-D-glucosamine 2-epimerase (Hydrolysis), EC 3.2.1.183, 5.1.3.14, 5.1.3.7
   H2O + UDP-N-acetyl-alpha-D-glucosamine(2-) <-> N-acetyl-D-mannosamine + H+ + UDP  (cytosol)
   Genes: g.3735.peg.1566

8. UDP-N-Acetylglucosamine 4-Epimerase, EC 5.1.3.2, 5.1.3.7
   UDP-N-acetyl-alpha-D-glucosamine(2-) <-> UDP-N-acetyl-D-galactosamine(2-)  (cytosol)
   Genes: g.3735.peg.1094

9. UDP-N-acetylglucosamine 1-carboxyvinyltransferase (EC 2.5.1.7)
   Phosphoenolpyruvate + UDP-N-acetyl-alpha-D-glucosamine(2-) <-> phosphate + UDP-N-acetyl-3-O-(1-carboxyvinyl)-D-glucosamine  (cytosol)
   Genes: g.3735.peg.660 or g.3735.peg.1727

10. N-Acetylglucosamine-6-Phosphate Deacetylase, EC 3.5.1.25
   N-acetyl-D-glucosamine 6-phosphate(2-) + H2O -> acetate + D-Glucosamine 6-phosphate  (cytosol)
   Genes: g.3735.peg.213 or g.3735.peg.1380

11. Glucosamine-6-Phosphate Deaminase, EC 3.5.99.6
   D-Glucosamine 6-phosphate + H2O -> D-Fructose 6-phosphate + Ammonium  (cytosol)
   Genes: g.3735.peg.1424

12. Glutamine-Fructose-6-Phosphate Transaminase, EC 2.6.1.16
   D-Fructose 6-phosphate + L-glutamine -> D-Glucosamine 6-phosphate + L-glutamate(1-)  (cytosol)
   Genes: 930942.3.peg.234

13. Hexokinase (D-Glucosamine:ATP), EC 2.7.1.1, 2.7.1.8
   ATP + D-Glucosamine -> ADP + D-Glucosamine 6-phosphate + H+  (cytosol)
   Genes: g.3735.peg.1632

14. UDPgalactopyranose mutase, EC 5.4.99.9
   UDP-D-galactose(2-) -> UDP-D-galacto-1,4-furanose  (cytosol)
   Genes: g.3735.peg.115

Genes: g.3735.peg.246, g.3735.peg.213, g.3735.peg.1380, g.3735.peg.1397, g.3735.peg.1336, g.3735.peg.1424, 930942.3.peg.234, g.3735.peg.1632, g.3735.peg.1138, g.3735.peg.1566, g.3735.peg.1094, g.3735.peg.660, g.3735.peg.1727, 930942.3.peg.1356, g.3735.peg.115

Subsystem: Aminosugar metabolism